One subsystem of AGORA2 Salmonella enterica subsp enterica serovar Paratyphi A str GZ9A00052, a genome-scale metabolic model of Salmonella enterica subsp enterica serovar Paratyphi A str GZ9A00052, version 2.01: 74 reactions and 39 genes.

1. 2,3-Cyclic UMP 3-nucleotidohydrolase, EC 3.1.4.16
   2,3-cyclic UMP(1-) + H2O → 3-UMP(2-) + H+  (cytosol)
   Genes: GZSPA_RS26010

2. 2,3-Cyclic CMP 3-nucleotidohydrolase, EC 3.1.4.16
   2,3-Cyclic CMP + H2O → 3-cmp + H+  (cytosol)
   Genes: GZSPA_RS26010

3. 2,3-Cyclic AMP 3-nucleotidohydrolase, EC 3.1.4.16
   2,3-Cyclic AMP + H2O → 3-AMP(2-) + H+  (cytosol)
   Genes: GZSPA_RS26010

4. 2,3-Cyclic GMP 3-nucleotidohydrolase, EC 3.1.4.16
   2,3-Cyclic GMP + H2O → 3-GMP + H+  (cytosol)
   Genes: GZSPA_RS26010

5. Adenylate Kinase, EC 2.7.4.3
   AMP + ATP ⇌ 2 ADP  (cytosol)
   Genes: 1072569.3.2309_17.peg

6. adenylate kinase (Inorganic triphosphate), EC 2.7.4.3
   AMP + triphosphate(5-) ⇌ ADP + Diphosphate  (cytosol)
   Genes: GZSPA_RS16785

7. Adentylate Kinase (GTP), EC 2.7.4.10, 2.7.4.4
   AMP + GTP ⇌ ADP + GDP  (cytosol)
   Genes: 1072569.3.2309_17.peg

8. Adenylate Cyclase, EC 4.6.1.1
   ATP → 3,5-cyclic AMP(1-) + Diphosphate  (cytosol)
   Genes: (GZSPA_RS20700 or GZSPA_RS23885) or (GZSPA_RS20700 or GZSPA_RS23885)

9. ADPribose Diphosphatase, EC 3.6.1.13
   ADPribose + H2O → AMP + 2 H+ + alpha-D-Ribose 5-phosphate  (cytosol)
   Genes: GZSPA_RS20615

10. AMP nucleosidase, EC 3.2.2.4
   AMP + H2O → Adenine + alpha-D-Ribose 5-phosphate  (cytosol)
   Genes: GZSPA_RS10635

11. Purine-Nucleoside Phosphorylase (Adenosine), EC 2.4.2.1
   Adenosine + phosphate ⇌ Adenine + alpha-D-Ribose 1-phosphate  (cytosol)
   Genes: GZSPA_RS26715

12. Purine-Nucleoside Phosphorylase (Xanthosine), EC 2.4.2.-, 2.4.2.1
   phosphate + xanthosine ⇌ alpha-D-Ribose 1-phosphate + Xanthine  (cytosol)
   Genes: GZSPA_RS26715

13. Ap4A hydrolase, EC 3.6.1.41
   P(1),P(4)-bis(5-adenosyl) tetraphosphate(4-) + H2O → 2 ADP + 2 H+  (cytosol)
   Genes: GZSPA_RS07125

14. 3, 5-Bisphosphate Nucleotidase, EC 3.1.3.7, 3.1.3.97
   H2O + adenosine 3,5-bismonophosphate(4-) → AMP + phosphate  (cytosol)
   Genes: GZSPA_RS26015

15. ATPcytidine 5-Phosphotransferase, EC 2.7.1.213, 2.7.1.48
   ATP + Cytidine → ADP + CMP + H+  (cytosol)
   Genes: GZSPA_RS10130

16. cytidine kinase (GTP), EC 2.7.1.213, 2.7.1.48
   Cytidine + GTP → CMP + GDP + H+  (cytosol)
   Genes: GZSPA_RS10130

17. Cytidylate Kinase (CMP), EC 2.7.4.14, 2.7.4.25
   ATP + CMP ⇌ ADP + CDP  (cytosol)
   Genes: GZSPA_RS14910

18. adenylate kinase (CTP)
   AMP + CTP ⇌ ADP + CDP  (cytosol)
   Genes: 1072569.3.2309_17.peg

19. Nucleoside-Diphosphate Kinase (ATP:CDP), EC 2.7.4.6
   ATP + CDP ⇌ ADP + CTP  (cytosol)
   Genes: GZSPA_RS08295

20. dCTP deaminase, EC 3.5.4.13
   CTP + H2O + H+ → Ammonium + UTP  (cytosol)
   Genes: GZSPA_RS10135

21. CTP Synthase (NH3), EC 6.3.4.2
   ATP + Ammonium + UTP → ADP + CTP + 2 H+ + phosphate  (cytosol)
   Genes: GZSPA_RS19475

22. ribonucleoside-triphosphate reductase (CTP), EC 1.17.4.2
   CTP + Reduced thioredoxin → dCTP + H2O + Oxidized thioredoxin  (cytosol)
   Genes: GZSPA_RS26140

23. adenylate kinase (dCTP)
   AMP + dCTP ⇌ ADP + dCDP  (cytosol)
   Genes: 1072569.3.2309_17.peg

24. Cytidylate Kinase (dCMP), EC 2.7.4.13, 2.7.4.14, 2.7.4.25
   ATP + dCMP ⇌ ADP + dCDP  (cytosol)
   Genes: GZSPA_RS14910

25. Nucleoside-Diphosphate Kinase (ATP:dCDP), EC 2.7.4.6
   ATP + dCDP ⇌ ADP + dCTP  (cytosol)
   Genes: GZSPA_RS08295

26. dCTP deaminase, EC 3.5.4.13
   dCTP + H2O + H+ → dUTP + Ammonium  (cytosol)
   Genes: GZSPA_RS10135

27. adenylate kinase (dUTP)
   AMP + dUTP ⇌ ADP + dUDP  (cytosol)
   Genes: 1072569.3.2309_17.peg

28. Nucleoside-Diphosphate Kinase (ATP:dUDP), EC 2.7.4.6
   ATP + dUDP ⇌ ADP + dUTP  (cytosol)
   Genes: GZSPA_RS08295

29. UTPcytidine 5-phosphotransferase, EC 2.7.1.48
   Cytidine + UTP → CMP + H+ + UDP  (cytosol)
   Genes: GZSPA_RS10130

30. Nucleoside-Diphosphate Kinase (ATP:UDP), EC 2.7.4.6
   ATP + UDP ⇌ ADP + UTP  (cytosol)
   Genes: 1072569.3.300_16.peg

31. ribonucleoside-triphosphate reductase (UTP), EC 1.17.4.2
   Reduced thioredoxin + UTP → dUTP + H2O + Oxidized thioredoxin  (cytosol)
   Genes: GZSPA_RS26140

32. Uridine triphosphate:AMP phosphotransferase, EC 2.7.4.10
   AMP + UTP ⇌ ADP + UDP  (cytosol)
   Genes: 1072569.3.2309_17.peg

33. Ribonucleoside-Diphosphate Reductase (CDP), EC 1.17.4.1
   CDP + Reduced thioredoxin → dCDP + H2O + Oxidized thioredoxin  (cytosol)
   Genes: GZSPA_RS09440 or (unknown gene and GZSPA_RS18835 and GZSPA_RS18840) or GZSPA_RS09445

34. Deoxyguanylate Kinase (dGMP:ATP), EC 2.7.4.12, 2.7.4.13, 2.7.4.8
   ATP + dGMP ⇌ ADP + dGDP  (cytosol)
   Genes: GZSPA_RS23080

35. adenylate kinase (dGTP)
   AMP + dGTP ⇌ ADP + dGDP  (cytosol)
   Genes: 1072569.3.2309_17.peg

36. Nucleoside-Diphosphate Kinase (ATP:dGDP), EC 2.7.4.6
   ATP + dGDP ⇌ ADP + dGTP  (cytosol)
   Genes: GZSPA_RS08295

37. Deoxyuridine Kinase (ATP:Deoxyuridine), EC 2.7.1.145, 2.7.1.21
   ATP + Deoxyuridine → ADP + dUMP + H+  (cytosol)
   Genes: GZSPA_RS11775

38. Thymidylate Synthase, EC 2.1.1.45
   dUMP + 5,10-Methylenetetrahydrofolate → 7,8-Dihydrofolate + dTMP  (cytosol)
   Genes: 1072569.3.2984_20.peg

39. DTMP Kinase, EC 2.7.4.12, 2.7.4.13, 2.7.4.9
   ATP + dTMP → ADP + dTDP  (cytosol)
   Genes: GZSPA_RS14145

40. adenylate kinase (dTTP)
   AMP + dTTP ⇌ ADP + dTDP  (cytosol)
   Genes: 1072569.3.2309_17.peg

41. Nucleoside-Diphosphate Kinase (ATP:dTDP), EC 2.7.4.6
   ATP + dTDP ⇌ ADP + dTTP  (cytosol)
   Genes: GZSPA_RS08295

42. Deoxyuridine Phosphorylase, EC 2.4.2.1, 2.4.2.2, 2.4.2.3, 2.4.2.4
   Deoxyuridine + phosphate ⇌ 2-Deoxy-D-ribose 1-phosphate + uracil  (cytosol)
   Genes: GZSPA_RS26715

43. guanosine-5-triphosphate,3-diphosphate diphosphatase, EC 3.6.1.40
   Guanosine 3-diphosphate 5-triphosphate + H2O → H+ + phosphate + Guanosine 3,5-bis(diphosphate)  (cytosol)
   Genes: GZSPA_RS23785

44. guanosine-3,5-bis(diphosphate) 3-diphosphatase, EC 3.1.7.2
   H2O + Guanosine 3,5-bis(diphosphate) → GDP + Diphosphate  (cytosol)
   Genes: GZSPA_RS23090 or GZSPA_RS19525

45. Inosine hydrolase, EC 3.2.2.8
   H2O + Inosine → Hypoxanthine + D-ribose  (cytosol)
   Genes: GZSPA_RS27070

46. Nucleoside-Diphosphate Kinase (ATP:GDP), EC 2.7.4.6
   ATP + GDP ⇌ ADP + GTP  (cytosol)
   Genes: GZSPA_RS08295

47. 5-Nucleotidase (dAMP), EC 3.1.3.5, 3.1.3.89
   dAMP(2-) + H2O → 2-deoxyadenosine + phosphate  (cytosol)
   Genes: GZSPA_RS26995 or GZSPA_RS16755

48. 5-Nucleotidase (AMP), EC 3.1.3.5
   AMP + H2O → Adenosine + phosphate  (cytosol)
   Genes: GZSPA_RS26995 or GZSPA_RS16755

49. 5-Nucleotidase (dGMP), EC 3.1.3.5, 3.1.3.89
   dGMP + H2O → Deoxyguanosine + phosphate  (cytosol)
   Genes: GZSPA_RS26995 or GZSPA_RS16755

50. Ribonucleoside-Diphosphate Reductase (ADP), EC 1.17.4.1
   ADP + Reduced thioredoxin → dADP + H2O + Oxidized thioredoxin  (cytosol)
   Genes: GZSPA_RS09440 or (unknown gene and GZSPA_RS18835 and GZSPA_RS18840) or GZSPA_RS09445

51. adenylate kinase (dATP)
   AMP + dATP ⇌ ADP + dADP  (cytosol)
   Genes: 1072569.3.2309_17.peg

52. guanylate kinase (GMPdATP), EC 2.7.4.8
   dATP + GMP ⇌ dADP + GDP  (cytosol)
   Genes: GZSPA_RS23080

53. Nucleoside-Diphosphate Kinase (ATP:dADP), EC 2.7.4.6
   ATP + dADP ⇌ ADP + dATP  (cytosol)
   Genes: GZSPA_RS08295

54. ATP:AMP Phosphotransferase Ec:2.7.4.11
   ATP + dAMP(2-) ⇌ ADP + dADP  (cytosol)
   Genes: GZSPA_RS16785

55. Ribonucleoside-Diphosphate Reductase (GDP), EC 1.17.4.1
   GDP + Reduced thioredoxin → dGDP + H2O + Oxidized thioredoxin  (cytosol)
   Genes: GZSPA_RS09440 or (unknown gene and GZSPA_RS18835 and GZSPA_RS18840) or GZSPA_RS09445

56. Ribonucleoside-Diphosphate Reductase (UDP), EC 1.17.4.1
   Reduced thioredoxin + UDP → dUDP + H2O + Oxidized thioredoxin  (cytosol)
   Genes: GZSPA_RS09440 or (GZSPA_RS18840 and unknown gene and GZSPA_RS18835) or GZSPA_RS09445

57. ribonucleoside-triphosphate reductase (ATP), EC 1.17.4.2
   ATP + Reduced thioredoxin → dATP + H2O + Oxidized thioredoxin  (cytosol)
   Genes: GZSPA_RS26140

58. ribonucleoside-triphosphate reductase (GTP), EC 1.17.4.2
   GTP + Reduced thioredoxin → dGTP + H2O + Oxidized thioredoxin  (cytosol)
   Genes: GZSPA_RS26140

59. Sulfate Adenylyltransferase, EC 2.7.7.4
   ATP + H+ + sulfate → 5-adenylyl sulfate(2-) + Diphosphate  (cytosol)
   Genes: 1072569.3.2902_9.peg or 1072569.3.2903_10.peg

60. Adenylyl-Sulfate Kinase, EC 2.7.1.25
   5-adenylyl sulfate(2-) + ATP → ADP + H+ + Phosphoadenosine phosphosulfate  (cytosol)
   Genes: 1072569.3.2901.peg

61. Thymidine Kinase (ATP:Thymidine), EC 2.7.1.145, 2.7.1.21
   ATP + Thymidine → ADP + dTMP + H+  (cytosol)
   Genes: GZSPA_RS11775

62. UMP Kinase, EC 2.7.4.14, 2.7.4.22, 2.7.4.4
   ATP + UMP ⇌ ADP + UDP  (cytosol)

63. Adenylosuccinate Synthase, EC 6.3.4.4
   L-aspartate + GTP + IMP → N6-(1,2-Dicarboxyethyl)-AMP + GDP + 2 H+ + phosphate  (cytosol)
   Genes: 1072569.3.4400.peg

64. ITPcytidine 5-phosphotransferase, EC 2.7.4.14
   Cytidine + ITP(3-) → CMP + H+ + IDP(3-)  (cytosol)
   Genes: GZSPA_RS14910

65. Nucleoside-Diphosphate Kinase (ATP:IDP), EC 2.7.4.6
   ATP + IDP(3-) ⇌ ADP + ITP(3-)  (cytosol)
   Genes: GZSPA_RS08295

66. Guanylate Kinase (GMP:ATP), EC 2.7.4.8
   ATP + GMP ⇌ ADP + GDP  (cytosol)
   Genes: GZSPA_RS23080

67. GMP Reductase, EC 1.7.1.7
   GMP + 2 H+ + NADPH → IMP + NADP+ + Ammonium  (cytosol)
   Genes: 1072569.3.96.peg

68. IMP Dehydrogenase, EC 1.1.1.205
   H2O + IMP + NAD+ → H+ + NADH + Xanthosine 5-phosphate  (cytosol)
   Genes: 1072569.3.323_19.peg

69. GMP Synthase, EC 6.3.5.2
   ATP + L-glutamine + H2O + Xanthosine 5-phosphate → AMP + L-glutamate + GMP + 2 H+ + Diphosphate  (cytosol)
   Genes: 1072569.3.322_17.peg

70. 5-Nucleotidase (GMP), EC 3.1.3.5
   GMP + H2O → Guanosine + phosphate  (cytosol)
   Genes: GZSPA_RS16755 or GZSPA_RS26995

71. Guanosine ribohydrolase, EC 3.2.2.1
   Guanosine + H2O → Guanine + D-ribose  (cytosol)
   Genes: GZSPA_RS27070

72. guanosine kinase, EC 2.7.1.73
   ATP + Guanosine → ADP + GMP + H+  (cytosol)
   Genes: GZSPA_RS16770

73. 5-Nucleotidase (XMP), EC 3.1.3.5
   H2O + Xanthosine 5-phosphate → phosphate + xanthosine  (cytosol)
   Genes: GZSPA_RS16755 or GZSPA_RS26995

74. Xanthosine hydrolase, EC 3.2.2.8
   H2O + xanthosine → D-ribose + Xanthine  (cytosol)
   Genes: GZSPA_RS27070

Genes: GZSPA_RS26010, 1072569.3.2309_17.peg, GZSPA_RS16785, GZSPA_RS20700, GZSPA_RS23885, GZSPA_RS20615, 1072569.3.2901.peg, 1072569.3.4400.peg, GZSPA_RS10635, GZSPA_RS07125, GZSPA_RS26015, GZSPA_RS19475, GZSPA_RS10130, GZSPA_RS14910, GZSPA_RS10135, GZSPA_RS23080, GZSPA_RS14145, GZSPA_RS11775, GZSPA_RS26715, 1072569.3.96.peg, 1072569.3.322_17.peg, GZSPA_RS27070, GZSPA_RS16770, GZSPA_RS23785, 1072569.3.323_19.peg, GZSPA_RS08295, 1072569.3.300_16.peg, GZSPA_RS16755, GZSPA_RS26995, GZSPA_RS23090, GZSPA_RS19525, GZSPA_RS09440, GZSPA_RS18835, GZSPA_RS18840, GZSPA_RS09445, GZSPA_RS26140, 1072569.3.2902_9.peg, 1072569.3.2903_10.peg, 1072569.3.2984_20.peg

Subsystem: Nucleotide interconversion